382_genome (pavan-kumar-s/community_modelling): L-Ndelta-acetylornithine biosynthesis
Organism: an organism or community that the file does not name
9 reactions and 11 genes.

reaction | equation | compartment | EC | gene rule | PMID
L-Arginine amidinohydrolase | H2O + L-Arginine → Ornithine + Urea | cytosol | 3.5.3.1 | - | -
L-Ornithine:2-oxo-acid aminotransferase | 2-Oxoglutarate + Ornithine ⇌ L-Glutamate + L-Glutamate5-semialdehyde | cytosol | 2.6.1.13 | NODE_1_1771523_1772887 | -
ATP:L-glutamate 5-phosphotransferase | ATP + L-Glutamate ⇌ ADP + L-Glutamyl 5-phosphate | cytosol | 2.7.2.11 | NODE_1_3582783_3583877 | -
L-glutamate-5-semialdehyde:NADP+ 5-oxidoreductase (phosphorylating) | H+ + NADPH + L-Glutamyl 5-phosphate → Phosphate + NADP + L-Glutamate5-semialdehyde | cytosol | 1.2.1.41 | NODE_1_3583898_3585148 | -
L-glutamate 5-semialdehyde dehydratase (spontaneous) | L-Glutamate5-semialdehyde → H2O + H+ + 1-Pyrroline-5-carboxylate | cytosol | - | - | -
L-ornithine:2-oxoglutarate aminotransferase | 2-Oxoglutarate + Ornithine → H2O + H+ + L-Glutamate + 3,4-Dihydro-2H-Pyrrole-2-carboxylate | cytosol | 2.6.1.13 | NODE_1_1771523_1772887 | -
(S)-4-Amino-5-oxopentanoate:NADP+ 5-oxidoreductase | NADPH + L-Glutamyl 1-phosphate → Phosphate + NADP + L-Glutamate1-semialdehyde | cytosol | 1.2.1.41 | NODE_1_3583898_3585148 | -
L-erythro-4-Hydroxyglutamate:NAD+ oxidoreductase | 2 H+ + NADH + 4-Hydroxy-L-glutamate ⇌ H2O + NAD + L-4-Hydroxyglutamatesemialdehyde | cytosol | 1.5.5.2 | NODE_1_16420_17856 or NODE_1_2304621_2303086 or NODE_1_1273578_1275023 or NODE_1_39921_41357 or NODE_1_3634462_3632984 or NODE_1_124088_122718 or NODE_2_154262_150330 | -
proline oxidase | L-Proline + Ubiquinone-8 → H+ + 1-Pyrroline-5-carboxylate + Ubiquinol-8 | cytosol | 1.5.5.2 | NODE_1_3694949_3694143 or NODE_2_154262_150330 | -

Genes: NODE_1_3582783_3583877, NODE_1_1771523_1772887, NODE_1_3583898_3585148, NODE_1_16420_17856, NODE_1_2304621_2303086, NODE_1_1273578_1275023, NODE_1_39921_41357, NODE_1_3634462_3632984, NODE_1_124088_122718, NODE_2_154262_150330, NODE_1_3694949_3694143